glucosinolate biosynthesis from dihomomethionine in an organism or community that the file does not name
Subsystem of filtered-Reactions.tbl (DriesClose/Validation-PaRMMoSaHN), a genome-scale metabolic model of an organism or community that the file does not name. It holds 7 reactions and 3 genes.

1. L-Cysteine hydrogen-sulfide-lyase (deaminating; pyruvate-forming) (rxn00566_c0), EC 4.4.1.1, 4.2.1.15
   H2O + L-Cysteine -> H+ + Pyruvate + NH3 + H2S  (cytosol)
   Genes: KDHFCO_00490 or KDHFCO_09215 or KDHFCO_11355
   KEGG R00782; MetaNetX MNXR96994

2. L-Cystine L-Cysteine-lyase (deaminating) (rxn01735_c0), EC 4.4.1.1, 4.2.1.15
   H2O + L-Cystine <-> Pyruvate + NH3 + Thiocysteine  (cytosol)
   Genes: KDHFCO_00490 or KDHFCO_09215 or KDHFCO_11355
   KEGG R02408; MetaNetX MNXR96943

3. Cystathionine L-homocysteine-lyase (deaminating) (rxn00950_c0), EC 4.4.1.13, 4.4.1.6, 4.4.1.8
   H2O + Cystathionine -> Pyruvate + NH3 + Homocysteine  (cytosol)
   Genes: KDHFCO_00490 or KDHFCO_09215

4. Selenocystathionine L-homocysteine-lyase (deaminating) (rxn03379_c0), EC 4.4.1.13, 4.4.1.6, 4.4.1.8
   H2O + Selenocystathionine -> Pyruvate + NH3 + Selenohomocysteine  (cytosol)
   Genes: KDHFCO_00490 or KDHFCO_09215
   KEGG R04941; MetaNetX MNXR104316

5. S-Alkyl-L-cysteine alkylthiol-lyase (deaminating) (rxn06282_c0), EC 4.4.1.13, 4.4.1.6, 4.4.1.8
   H2O + H+ + S-Alkyl-L-cysteine -> Pyruvate + NH3 + Alkyl thiol  (cytosol)
   Genes: KDHFCO_00490 or KDHFCO_09215
   KEGG R02953; MetaNetX MNXR107849

6. RS-CH2-CH(NH3+)COO- thiol-lyase (deaminating) (rxn06404_c0), EC 4.4.1.13, 4.4.1.6, 4.4.1.8
   H2O + H+ + S-Aryl-L-cysteine -> Pyruvate + NH3 + RSH  (cytosol)
   Genes: KDHFCO_00490 or KDHFCO_09215
   KEGG R03528; MetaNetX MNXR108231

7. L-cystathionine L-homocysteine-lyase (deaminating; pyruvate-forming) (rxn15166_c0), EC 4.4.1.13, 4.4.1.6, 4.4.1.8
   H2O + (2R)-2-azaniumyl-4-{[(2R)-2-azaniumyl-2-carboxylatoethyl]sulfanyl}butanoate -> Pyruvate + NH3 + Homocysteine  (cytosol)
   Genes: KDHFCO_00490 or KDHFCO_09215